SRR9274601.asm1 (Gibbons-Lab/2021_microbiome_course_data): Selenoamino acid metabolism
Organism: an organism or community that the file does not name
6 reactions and 6 genes.
The model file names no subsystems; reactions are grouped by the subsystem or pathway that their identifiers have in BiGG, VMH, KEGG or MetaCyc, so a group may be only a fragment of its pathway.

reaction | equation | compartment | EC | gene rule | PMID
SEAHCYSHYD: Se-Adenosylselenohomocysteine hydrolase | H2O + Se-Adenosylselenohomocysteine → Adenosine + Selenohomocysteine | cytosol | 3.3.1.1 | k141_280_35 | -
SEAHCYSHYD_1: Se-Adenosylselenohomocysteine hydrolase | H2O + Se-Adenosylselenohomocysteine ⇌ Adenosine + Selenohomocysteine | cytosol | 3.3.1.1 | k141_280_35 | -
SELADT: Selenate adenylyltransferase | ATP + H+ + Selenate → Adenylylselenate + Diphosphate | cytosol | 2.7.7.4 | k141_127_28 or (k141_127_26 and k141_127_27) | -
ADSELK: Adenylyl-selenate kinase | Adenylylselenate + ATP → 3'-Phosphoadenylylselenate + ADP + H+ | cytosol | 2.7.1.25 | k141_127_28 or (k141_127_26 and k141_127_27) | -
ACSERL: O3-Acetyl-L-serine acetate-lyase (adding hydrogen sulfide), cytosol | O-Acetyl-L-serine + Selenide → Acetate + Selenocysteine | cytosol | 2.5.1.47 | k141_201_27 | -
SELCYSLY3: Selenocysteine lyase (nadph) | Nicotinamide adenine dinucleotide phosphate - reduced + Selenocysteine → L-Alanine + Nicotinamide adenine dinucleotide phosphate + Selenide | cytosol | - | k141_277_85 | -